De Novo Triacylglycerol Biosynthesis TG(i-24:0/14:0/22:0) (SMP0042548, PW043452)

Organism: Homo sapiens
Category: Metabolite Pathway / Metabolic

Description
A triglyceride (TG, triacylglycerol, TAG, or triacylglyceride) is an ester derived from glycerol and three fatty acids. Triglycerides are the main constituents of body fat in humans and other animals, as well as vegetable fat. They are also present in the blood to enable the bidirectional transference of adipose fat and blood glucose from the liver, and are a major component of human skin oils. (Wikipedia) De novo biosynthesis of triglycerides is also known as the phosphatidic acid pathway, and it is mainly associated with the liver and adipose tissue. All membrane-localized enzymes are coloured dark green in the image. First, dihydroxyacetone phosphate (or glycerone phosphate) from glycolysis is used by the cytosolic enzyme glycerol-3-phosphate dehydrogenase [NAD(+)] to synthesize sn-glycerol 3-phosphate. Second, the mitochondrial outer membrane enzyme glycerol-3-phosphate acyltransferase esterifies an acyl-group to the sn-1 position of sn-glycerol 3-phosphate to form 1-acyl-sn-glycerol 3-phosphate (lysophosphatidic acid or LPA). The next three steps are localized to the endoplasmic reticulum membrane. The enzyme 1-acyl-sn-glycerol-3-phosphate acyltransferase converts LPA into phosphatidic acid (1,2-diacyl-sn-glycerol 3-phosphate) by esterifying an acyl-group to the sn-2 position of the glycerol backbone. Next, magnesium-dependent phosphatidate phosphatase catalyzes the conversion of phosphatidic acid into diacylglycerol. Last, the enzyme diacylglycerol O-acyltransferase synthesizes triacylglycerol from diacylglycerol and a fatty acyl-CoA.

Proteins
Glycerol-3-phosphate acyltransferase 1, mitochondrial (GPAM, Q9HCL2); Glycerol-3-phosphate dehydrogenase [NAD(+)], cytoplasmic (GPD1, P21695); 1-acyl-sn-glycerol-3-phosphate acyltransferase alpha (AGPAT1, Q99943); Diacylglycerol O-acyltransferase 1 (DGAT1, O75907); Phosphatidate phosphatase LPIN1 (LPIN1, Q14693)

Metabolites
Coenzyme A; DG(i-24:0/14:0/0:0); Dihydroxyacetone phosphate; Docosanoyl-CoA; Glycerol 3-phosphate; Hydrogen Ion; Isotetracosanoyl-CoA; LPA(i-24:0/0:0); NAD; NADH; PA(i-24:0/14:0); Phosphate; TG(i-24:0/14:0/22:0); Tetradecanoyl-CoA; Water

Steps
1. NADH + Dihydroxyacetone phosphate + Hydrogen Ion => NAD + Glycerol 3-phosphate; catalysed by Glycerol-3-phosphate dehydrogenase [NAD(+)], cytoplasmic (GPD1)
2. Isotetracosanoyl-CoA + Glycerol 3-phosphate => Coenzyme A + LPA(i-24:0/0:0); catalysed by Glycerol-3-phosphate acyltransferase 1, mitochondrial (GPAM)
3. LPA(i-24:0/0:0) + Tetradecanoyl-CoA => Coenzyme A + PA(i-24:0/14:0); catalysed by 1-acyl-sn-glycerol-3-phosphate acyltransferase alpha (AGPAT1)
4. Water + PA(i-24:0/14:0) => Phosphate + DG(i-24:0/14:0/0:0); catalysed by Phosphatidate phosphatase LPIN1 (LPIN1)
5. Docosanoyl-CoA + DG(i-24:0/14:0/0:0) => Coenzyme A + TG(i-24:0/14:0/22:0); catalysed by Diacylglycerol O-acyltransferase 1 (DGAT1)

Linked pathways
Glycolysis via Dihydroxyacetone phosphate

References
PMID 18238778, PMID 21873652, PMID 16214399, PMID 8944226, PMID 24549054, PMID 7772607, PMID 14702039, PMID 17974005